A KEGG organism pathway
Organism: Chlamydotis macqueenii (Macqueen's bustard) (Eukaryotes > Animals > Birds > other Neoaves)
Projected from a reference pathway through KEGG orthologs, so not all of it need apply to this organism.

Reaction sequence 1:
Step 1: Glycerone phosphate <=> D-Glyceraldehyde 3-phosphate. D-Glyceraldehyde 3-phosphate <=> Glycerone phosphate (R01015, EC 5.3.1.1). Catalysed by triosephosphate isomerase (TIM): TPI1 (104481287).
Step 2: D-Glyceraldehyde 3-phosphate <=> 3-Phospho-D-glyceroyl phosphate. D-Glyceraldehyde 3-phosphate + Orthophosphate + NAD+ <=> 3-Phospho-D-glyceroyl phosphate + NADH + H+ (R01061, EC 1.2.1.12). Catalysed by glyceraldehyde 3-phosphate dehydrogenase (phosphorylating): GAPDH (104485963).
Step 3: 3-Phospho-D-glyceroyl phosphate <=> 3-Phospho-D-glycerate. ATP + 3-Phospho-D-glycerate <=> ADP + 3-Phospho-D-glyceroyl phosphate (R01512, EC 2.7.2.3). Catalysed by phosphoglycerate kinase: PGK1 (104478602).
Step 4: 3-Phospho-D-glycerate <=> 2-Phospho-D-glycerate. 2-Phospho-D-glycerate <=> 3-Phospho-D-glycerate (R01518, EC 5.4.2.11). Catalysed by 2,3-bisphosphoglycerate-dependent phosphoglycerate mutase: PGAM1 (104487648).
Step 5: 2-Phospho-D-glycerate <=> Phosphoenolpyruvate. 2-Phospho-D-glycerate <=> Phosphoenolpyruvate + H2O (R00658, EC 4.2.1.11). Catalysed by enolase 1/2/3: ENO1 (104474321), ENO2 (104476404); enolase 4: ENO4 (104474533).
Step 6: Phosphoenolpyruvate => Pyruvate. ATP + Pyruvate <=> ADP + Phosphoenolpyruvate (R00200, EC 2.7.1.40). Catalysed by pyruvate kinase: PKM (104486155).

Reaction sequence 2:
Step 1: D-Fructose 6-phosphate + D-Glyceraldehyde 3-phosphate <=> D-Erythrose 4-phosphate + D-Xylulose 5-phosphate (R01067, EC 2.2.1.1). Catalysed by transketolase: TKT (104482935).
Step 2: D-Erythrose 4-phosphate + D-Fructose 6-phosphate <=> Sedoheptulose 7-phosphate + D-Glyceraldehyde 3-phosphate. Sedoheptulose 7-phosphate + D-Glyceraldehyde 3-phosphate <=> D-Erythrose 4-phosphate + D-Fructose 6-phosphate (R08575, EC 2.2.1.2). Catalysed by transaldolase: TALDO1 (104474876).
Step 3: Sedoheptulose 7-phosphate + D-Glyceraldehyde 3-phosphate <=> D-Ribose 5-phosphate + D-Xylulose 5-phosphate (R01641, EC 2.2.1.1). Catalysed by transketolase: TKT.
Step 4: D-Xylulose 5-phosphate <=> D-Ribulose 5-phosphate. D-Ribulose 5-phosphate <=> D-Xylulose 5-phosphate (R01529, EC 5.1.3.1). Catalysed by ribulose-phosphate 3-epimerase: RPE (104480259).
Step 5: D-Ribulose 5-phosphate <=> D-Ribose 5-phosphate. D-Ribose 5-phosphate <=> D-Ribulose 5-phosphate (R01056, EC 5.3.1.6). Catalysed by ribose 5-phosphate isomerase A: RPIA (104478325).

Reaction sequence 3:
Step 1: L-Glutamate => L-Glutamyl 5-phosphate. ATP + L-Glutamate <=> ADP + L-Glutamyl 5-phosphate (R00239, EC 2.7.2.11). Catalysed by delta-1-pyrroline-5-carboxylate synthetase: ALDH18A1 (104485815).
Step 2: L-Glutamyl 5-phosphate => L-Glutamate 5-semialdehyde. L-Glutamate 5-semialdehyde + Orthophosphate + NADP+ <=> L-Glutamyl 5-phosphate + NADPH + H+ (R03313, EC 1.2.1.41). Catalysed by delta-1-pyrroline-5-carboxylate synthetase: ALDH18A1.
Step 3: L-Glutamate 5-semialdehyde => (S)-1-Pyrroline-5-carboxylate. L-Glutamate 5-semialdehyde <=> (S)-1-Pyrroline-5-carboxylate + H2O (R03314). Non-enzymatic.
Step 4: (S)-1-Pyrroline-5-carboxylate => L-Proline. L-Proline + NADP+ <=> (S)-1-Pyrroline-5-carboxylate + NADPH + H+ (R01251, EC 1.5.1.2). Catalysed by pyrroline-5-carboxylate reductase: PYCR1 (104474340).

Reaction sequence 4:
Step 1: L-Serine + L-Homocysteine => L-Cystathionine. L-Serine + L-Homocysteine <=> L-Cystathionine + H2O (R01290, EC 4.2.1.22). Catalysed by cystathionine beta-synthase: 104483202.
Step 2: L-Cystathionine => L-Cysteine. L-Cystathionine + H2O <=> L-Cysteine + Ammonia + 2-Oxobutanoate (R01001, EC 4.4.1.1). Catalysed by cystathionine gamma-lyase: CTH (104477522).

Reaction sequence 5 (genes listed for only part of it):
Step 1: Oxaloacetate + Acetyl-CoA => Citrate. Reaction R00351. No gene is listed for this step.
Step 2: Citrate => Isocitrate. Citrate <=> cis-Aconitate + H2O (R01325, EC 4.2.1.3). Catalysed by aconitate hydratase: ACO1 (104473485), ACO2 (104473989). Then: Isocitrate <=> cis-Aconitate + H2O (R01900, EC 4.2.1.3). Catalysed by aconitate hydratase: ACO1, ACO2. Alternatively: Citrate <=> Isocitrate (R01324, EC 4.2.1.3). Catalysed by aconitate hydratase: ACO1, ACO2.
Step 3: Isocitrate => 2-Oxoglutarate. Isocitrate + NADP+ <=> Oxalosuccinate + NADPH + H+ (R01899, EC 1.1.1.42). Catalysed by isocitrate dehydrogenase: IDH1 (104474256). Then: Oxalosuccinate <=> 2-Oxoglutarate + CO2 (R00268, EC 1.1.1.42). Catalysed by isocitrate dehydrogenase: IDH1. Alternatively: Isocitrate + NADP+ <=> 2-Oxoglutarate + CO2 + NADPH + H+ (R00267, EC 1.1.1.42). Catalysed by isocitrate dehydrogenase: IDH1. Alternatively: Isocitrate + NAD+ <=> 2-Oxoglutarate + CO2 + NADH + H+ (R00709, EC 1.1.1.41). Catalysed by isocitrate dehydrogenase (NAD+): IDH3A (104474365).

Reaction sequence 6 (genes listed for only part of it):
Step 1: 3-Phospho-D-glycerate <=> 3-Phosphonooxypyruvate. Reaction R01513. No gene is listed for this step.
Step 2: 3-Phosphonooxypyruvate <=> O-Phospho-L-serine. O-Phospho-L-serine + 2-Oxoglutarate <=> 3-Phosphonooxypyruvate + L-Glutamate (R04173, EC 2.6.1.52). Catalysed by phosphoserine aminotransferase: PSAT1 (104476412).
Step 3: O-Phospho-L-serine => L-Serine. O-Phospho-L-serine + H2O <=> L-Serine + Orthophosphate (R00582, EC 3.1.3.3). Catalysed by phosphoserine phosphatase: PSPH (104475293).

Further reactions:
* 3-Methyl-2-oxobutanoic acid <=> L-Valine. L-Valine + 2-Oxoglutarate <=> 3-Methyl-2-oxobutanoic acid + L-Glutamate (R01214, EC 2.6.1.42). Catalysed by branched-chain amino acid aminotransferase: BCAT1 (104476669).
* (S)-3-Methyl-2-oxopentanoic acid <=> L-Isoleucine. L-Isoleucine + 2-Oxoglutarate <=> (S)-3-Methyl-2-oxopentanoic acid + L-Glutamate (R02199, EC 2.6.1.42). Catalysed by branched-chain amino acid aminotransferase: BCAT1.
* L-Homocysteine => L-Methionine. 5-Methyltetrahydrofolate + L-Homocysteine <=> Tetrahydrofolate + L-Methionine (R00946, EC 2.1.1.13). Catalysed by 5-methyltetrahydrofolate--homocysteine methyltransferase: MTR (104481616).
* L-Methionine => S-Adenosyl-L-methionine. Orthophosphate + Diphosphate + S-Adenosyl-L-methionine <=> ATP + L-Methionine + H2O (R00177, EC 2.5.1.6). Catalysed by S-adenosylmethionine synthetase: MAT2B (104474798), MAT1A (104479298), 104483564.
* N-Acetylornithine => L-Ornithine. N-Acetylornithine + H2O <=> Acetate + L-Ornithine (R00669, EC 3.5.1.14). Catalysed by aminoacylase: ACY1 (104477695).
* Ammonia => Carbamoyl phosphate. 2 ATP + Ammonia + CO2 + H2O <=> 2 ADP + Orthophosphate + Carbamoyl phosphate (R00149, EC 6.3.4.16). Catalysed by carbamoyl-phosphate synthase (ammonia): CPS1 (104477513).
* L-Arginine => L-Ornithine + Urea. L-Arginine + H2O <=> L-Ornithine + Urea (R00551, EC 3.5.3.1). Catalysed by arginase: ARG2 (104484579).
* D-Fructose 6-phosphate <=> D-Fructose 1,6-bisphosphate. ATP + D-Fructose 6-phosphate <=> ADP + D-Fructose 1,6-bisphosphate (R00756, EC 2.7.1.11). Catalysed by 6-phosphofructokinase 1: PFKP (104483778), PFKL (104486877).
* D-Fructose 1,6-bisphosphate <=> D-Glyceraldehyde 3-phosphate. D-Fructose 1,6-bisphosphate <=> Glycerone phosphate + D-Glyceraldehyde 3-phosphate (R01068, EC 4.1.2.13). Catalysed by fructose-bisphosphate aldolase, class I: ALDOB (104484123).
* Phenylpyruvate => L-Phenylalanine. L-Phenylalanine + 2-Oxoglutarate <=> Phenylpyruvate + L-Glutamate (R00694, EC 2.6.1.1). Catalysed by aspartate aminotransferase, cytoplasmic: GOT1 (104476652); aspartate aminotransferase, mitochondrial: GOT2 (104486868).
* 3-(4-Hydroxyphenyl)pyruvate => L-Tyrosine. L-Tyrosine + 2-Oxoglutarate <=> 3-(4-Hydroxyphenyl)pyruvate + L-Glutamate (R00734, EC 2.6.1.1). Catalysed by aspartate aminotransferase, cytoplasmic: GOT1; aspartate aminotransferase, mitochondrial: GOT2.
* L-Aspartate <=> Oxaloacetate. L-Aspartate + 2-Oxoglutarate <=> Oxaloacetate + L-Glutamate (R00355, EC 2.6.1.1). Catalysed by aspartate aminotransferase, cytoplasmic: GOT1; aspartate aminotransferase, mitochondrial: GOT2.
* L-Glutamate => L-Glutamine. ATP + L-Glutamate + Ammonia <=> ADP + Orthophosphate + L-Glutamine (R00253, EC 6.3.1.2). Catalysed by glutamine synthetase: GLUL (104479947), 104480411.
* Glycine <=> L-Serine. 5,10-Methylenetetrahydrofolate + Glycine + H2O <=> Tetrahydrofolate + L-Serine (R00945, EC 2.1.2.1). Catalysed by glycine hydroxymethyltransferase: SHMT1 (104479037).
* 2-Oxoglutarate <=> L-Glutamate. L-Alanine + 2-Oxoglutarate <=> Pyruvate + L-Glutamate (R00258, EC 2.6.1.2). Catalysed by alanine transaminase: GPT2 (104473974).
* (S)-1-Pyrroline-5-carboxylate => L-Proline. L-Proline + NAD+ <=> (S)-1-Pyrroline-5-carboxylate + NADH + H+ (R01248, EC 1.5.1.2). Catalysed by pyrroline-5-carboxylate reductase: PYCR1.
* L-Phenylalanine => L-Tyrosine. Tetrahydrobiopterin + L-Phenylalanine + Oxygen <=> Dihydrobiopterin + L-Tyrosine + H2O (R01795, EC 1.14.16.1). Catalysed by phenylalanine-4-hydroxylase: PAH (104474665).
* L-Leucine <=> 4-Methyl-2-oxopentanoate. L-Leucine + 2-Oxoglutarate <=> 4-Methyl-2-oxopentanoate + L-Glutamate (R01090, EC 2.6.1.42). Catalysed by branched-chain amino acid aminotransferase: BCAT1.

The pathway described above: Biosynthesis of amino acids - Chlamydotis macqueenii (Macqueen's bustard)
KEGG pathway cmac01230
Class: Pathway map

This map presents a modular architecture of the biosynthesis pathways of twenty amino acids, which may be viewed as consisting of the core part and its extensions. The core part is the KEGG module for conversion of three-carbon compounds from glyceraldehyde-3P to pyruvate, together with the pathways around serine and glycine. This KEGG module is the most conserved one in the KEGG MODULE database and is found in almost all the completely sequenced genomes. The extensions are the pathways containing the reaction modules RM001, RM033, RM032, and RM002 for biosynthesis of branched-chain amino acids (left) and basic amino acids (bottom), and the pathways for biosynthesis of histidine and aromatic amino acids (top right). It is interesting to note that the so-called essential amino acids that cannot be synthesized in human and other organisms generally appear in these extensions. Furthermore, the bottom extension of basic amino acids appears to be most divergent containing multiple pathways for lysine biosynthesis and multiple gene sets for arginine biosynthesis.

Modules complete in this genome:
* Cysteine biosynthesis, homocysteine + serine => cysteine (M00338)
* Glycolysis, core module involving three-carbon compounds (M00002)
* Pentose phosphate pathway, non-oxidative phase, fructose-6P => ribose-5P (M00007)
* Proline biosynthesis, glutamate => proline (M00015)
